output_orthofinder_from_sf301 (PaulineGHG/aucomana): GDP-mannose biosynthesis
Organism: an organism or community that the file does not name
3 reactions and 4 genes.

reaction | equation | compartment | EC | gene rule | PMID
2.7.7.13-RXN: mannose-1-phosphate guanyltransferase | H+ + GTP + α-D-mannose 1-phosphate → GDP-α-D-mannose + diphosphate | cytosol | - | ECIAI1_2104 and ECIAI1_2124 | -
MANNPISOM-RXN: mannose-6-phosphate isomerase | D-mannopyranose 6-phosphate ⇌ β-D-fructofuranose 6-phosphate | cytosol | - | ECIAI1_1664 | -
PGLUCISOM-RXN: glucosephosphate isomerase | D-glucopyranose 6-phosphate ⇌ β-D-fructofuranose 6-phosphate | cytosol | - | ECIAI1_4250 | -